One subsystem of 1507806.50 (emmamglass/PATHGENN), a genome-scale metabolic model of Campylobacter fetus subsp. testudinum: 11 reactions and 9 genes.
The model file names no subsystems; reactions are grouped by the subsystem or pathway that their identifiers have in BiGG, VMH, KEGG or MetaCyc, so a group may be only a fragment of its pathway.
The model names genes by KEGG entries, such as camp:CFT03427_0703. These are probably homologs, not this organism's own genes.

reaction | equation | compartment | EC | gene rule | PMID
Cdp-Me Kinase | 4--cytidine5-diphospho-2-C-methyl-D-erythritol + ATP <-> 2-phospho-4--cytidine5-diphospho-2-C-methyl-D-erythritol + ADP + H+ | cytosol | 2.7.1.148 | camp:CFT03427_0703 | -
1-Deoxy-D-xylulose-5-phosphate isomeroreductase | 2-C-methyl-D-erythritol4-phosphate + NADP <-> 1-deoxy-D-xylulose5-phosphate + NADPH + H+ | cytosol | 1.1.1.267 | camp:CFT03427_0219 | -
2-C-methyl-D-erythritol 2,4-cyclodiphosphate synthase | 2-C-methyl-D-erythritol2-4-cyclodiphosphate + CMP -> 2-phospho-4--cytidine5-diphospho-2-C-methyl-D-erythritol | cytosol | 4.6.1.12 | camp:CFT03427_0418 | -
(E)-4-hydroxy-3-methylbut-2-en-1-yl-diphosphate:oxidized ferredoxin | 2 H+ + 2-C-methyl-D-erythritol2-4-cyclodiphosphate + 2 Reducedferredoxin <-> H2O + 1-Hydroxy-2-methyl-2-butenyl 4-diphosphate + 2 Oxidizedferredoxin | cytosol | 1.17.7.1 | camp:CFT03427_0973 | -
(E)-4-hydroxy-3-methylbut-2-en-1-yl diphosphate reductase | 1-Hydroxy-2-methyl-2-butenyl 4-diphosphate + NADH + H+ -> H2O + NAD + DMAPP | cytosol | 1.17.1.2 | thep:DYI95_005535 or camp:CFT03427_1228 | -
(2E,6E)-farnesyl diphosphate synthetase | DMAPP + Isopentenyldiphosphate -> PPi + H+ + Geranyldiphosphate | cytosol | 2.5.1.1 | camp:CFT03427_0069 | -
(2E,6E)-farnesyl diphosphate synthase | Isopentenyldiphosphate + Geranyldiphosphate -> Farnesyldiphosphate + PPi + H+ | cytosol | 2.5.1.10 | camp:CFT03427_0069 | -
Trans,Trans-Farnesyl-Diphosphate:Isopentenyl-Diphosphate Farnesyltranstransferase | Isopentenyldiphosphate + Farnesyldiphosphate -> Geranylgeranyl diphosphate + PPi + H+ | cytosol | 2.5.1.29 | camp:CFT03427_0069 | -
(2E,6E)-Farnesyl-Diphosphate:Isopentenyl-Diphosphate Farnesyltranstransferase (Adding 5 Isopentenyl Units) | 5 Isopentenyldiphosphate + Farnesyldiphosphate -> 5 PPi + 5 H+ + Farnesylfarnesylgeraniol | cytosol | 2.5.1.90 | camp:CFT03427_0678 | -
(E)-4-hydroxy-3-methylbut-2-en-1-yl diphosphate reductase | NADPH + H+ + 1-Hydroxy-2-methyl-2-butenyl 4-diphosphate -> H2O + NADP + Isopentenyldiphosphate | cytosol | 1.17.1.2 | thep:DYI95_005535 or camp:CFT03427_1228 | -
Di-Trans,Poly-Cis-Decaprenyl-Diphosphate:Isopentenyl-Diphosphate | trans,trans,cis-Geranylgeranyl diphosphate + 7 Isopentenyldiphosphate -> 7 PPi + 7 H+ + Bactoprenyl diphosphate | cytosol | 2.5.1.31 | camp:CFT03427_0739 | -

Subsystem: Terpenoid backbone biosynthesis